One subsystem of Model exported by TranSyT software (ecunha1996/transyt_paper), a genome-scale metabolic model of an organism or community that the file does not name: 3319 reactions and 151 genes (part 3 of 20).
The model file names no subsystems; reactions are grouped by the subsystem or pathway that their identifiers have in BiGG, VMH, KEGG or MetaCyc, so a group may be only a fragment of its pathway.

434. TR2900049
   2-Hydroxytricarballylic acid [internal] + succinate [external] <=> succinate [internal] + 2-Hydroxytricarballylic acid [external]
   Genes: OSTLU_37045 or OSTLU_28272 or OSTLU_49439

435. TR2900055
   2-oxosuccinic acid [internal] + succinate [external] <=> 2-oxosuccinic acid [external] + succinate [internal]
   Genes: OSTLU_16269 or OSTLU_14154

436. TR2900054
   2-oxosuccinic acid [internal] + D-Malic acid [external] <=> 2-oxosuccinic acid [external] + D-Malic acid [internal]
   Genes: OSTLU_16269 or OSTLU_25107 or OSTLU_14154

437. TR2900053
   2-oxosuccinic acid [internal] + L-2-Hydroxybutanedioic acid [external] <=> 2-oxosuccinic acid [external] + L-2-Hydroxybutanedioic acid [internal]
   Genes: OSTLU_16269 or OSTLU_25107 or OSTLU_14154

438. TR2900060
   2-oxosuccinic acid [internal] + trans-Butenedioic acid [external] <=> 2-oxosuccinic acid [external] + trans-Butenedioic acid [internal]
   Genes: OSTLU_14154

439. TR2900076
   2-oxosuccinic acid [internal] + Thiosulfate [external] <=> 2-oxosuccinic acid [external] + Thiosulfate [internal]
   Genes: OSTLU_16269 or OSTLU_14154

440. TR2900075
   2-oxosuccinic acid [external] + sulfate [internal] <=> sulfate [external] + 2-oxosuccinic acid [internal]
   Genes: OSTLU_16269 or OSTLU_14154

441. TR2900015
   2-oxosuccinic acid [internal] + 2-Oxoglutarate [external] <=> 2-oxosuccinic acid [external] + 2-Oxoglutarate [internal]
   Genes: OSTLU_16269 or OSTLU_14154

442. TR2900057
   2-Oxoglutarate [internal] + trans-Butenedioic acid [external] <=> trans-Butenedioic acid [internal] + 2-Oxoglutarate [external]
   Genes: OSTLU_14154

443. TR2900061
   succinate [internal] + 2-Oxoglutarate [external] <=> 2-Oxoglutarate [internal] + succinate [external]
   Genes: OSTLU_16269 or OSTLU_14154

444. TR2900077
   Thiosulfate [internal] + 2-Oxoglutarate [external] <=> 2-Oxoglutarate [internal] + Thiosulfate [external]
   Genes: OSTLU_16269 or OSTLU_14154

445. TR2900071
   2-Oxoglutarate [external] + sulfate [internal] <=> sulfate [external] + 2-Oxoglutarate [internal]
   Genes: OSTLU_16269 or OSTLU_14154

446. TR2900000
   2-Oxoglutarate [internal] + L-2-Hydroxybutanedioic acid [external] <=> L-2-Hydroxybutanedioic acid [internal] + 2-Oxoglutarate [external]
   Genes: OSTLU_16269 or OSTLU_25107 or OSTLU_14154

447. TR2900001
   2-Oxoglutarate [internal] + D-Malic acid [external] <=> D-Malic acid [internal] + 2-Oxoglutarate [external]
   Genes: OSTLU_16269 or OSTLU_25107 or OSTLU_14154

448. TR2900059
   D-Malic acid [external] + succinate [internal] <=> succinate [external] + D-Malic acid [internal]
   Genes: OSTLU_16269 or OSTLU_14154

449. TR2900058
   L-2-Hydroxybutanedioic acid [external] + succinate [internal] <=> succinate [external] + L-2-Hydroxybutanedioic acid [internal]
   Genes: OSTLU_16269 or OSTLU_14154

450. TR2900056
   trans-Butenedioic acid [external] + succinate [internal] <=> trans-Butenedioic acid [internal] + succinate [external]
   Genes: OSTLU_14154

451. TR2900074
   succinate [external] + sulfate [internal] <=> sulfate [external] + succinate [internal]
   Genes: OSTLU_16269 or OSTLU_14154

452. TR2900036
   (r,r)-tartaric acid [internal] + succinate [external] <=> (r,r)-tartaric acid [external] + succinate [internal]
   Genes: OSTLU_37045 or OSTLU_28272 or OSTLU_49439

453. TO1000048
   sulfate [external] + H+ [external] => H+ [internal] + sulfate [internal]
   Genes: OSTLU_1343 or OSTLU_119536 or OSTLU_42057 or OSTLU_32829 or OSTLU_39202

454. TR2900073
   D-Malic acid [external] + sulfate [internal] <=> sulfate [external] + D-Malic acid [internal]
   Genes: OSTLU_16269 or OSTLU_14154

455. TR2900072
   L-2-Hydroxybutanedioic acid [external] + sulfate [internal] <=> sulfate [external] + L-2-Hydroxybutanedioic acid [internal]
   Genes: OSTLU_16269 or OSTLU_14154

456. TR2900070
   Thiosulfate [external] + sulfate [internal] <=> sulfate [external] + Thiosulfate [internal]
   Genes: OSTLU_16269 or OSTLU_14154

457. TR2900008
   paps [external] + sulfate [internal] <=> sulfate [external] + paps [internal]
   Genes: OSTLU_34060

458. TR2000044
   paps [internal] + H+ [external] <=> H+ [internal] + paps [external]
   Genes: OSTLU_34060

459. TR2900011
   adenosine 5'-phosphosulfate [external] + sulfate [internal] <=> sulfate [external] + adenosine 5'-phosphosulfate [internal]
   Genes: OSTLU_34060

460. TO1100048
   sulfate [external] + Na [external] => Na [internal] + sulfate [internal]
   Genes: OSTLU_1343 or OSTLU_39202

461. TZ2900034
   2 sulfate [internal] + H+ [external] <=> 2 sulfate [external] + H+ [internal]
   Genes: OSTLU_34455

462. TO3000761
   H2O [internal] + sulfate [external] + Adenosine 5'-triphosphate [internal] => adenosine 5'-diphosphate [internal] + Phosphoric acid [internal] + sulfate [internal]
   Genes: (OSTLU_4931 and OSTLU_6635) or (OSTLU_16468 and OSTLU_41114 and OSTLU_26876)

463. TR0000048
   sulfate [internal] <=> sulfate [external]
   Genes: OSTLU_28169 or OSTLU_48839 or OSTLU_119566 or OSTLU_33009 or OSTLU_7001 or OSTLU_31330

464. TO1900001
   sulfate [external] + Iodide [external] => sulfate [internal] + Iodide [internal]
   Genes: OSTLU_32829

465. TI1000048
   H+ [internal] + sulfate [internal] => sulfate [external] + H+ [external]
   Genes: OSTLU_50753

466. TR0000534
   Iodide [internal] <=> Iodide [external]
   Genes: OSTLU_28169 or OSTLU_48839 or OSTLU_119566 or OSTLU_33009 or OSTLU_7001 or OSTLU_31330

467. TO1000534
   Iodide [external] + H+ [external] => H+ [internal] + Iodide [internal]
   Genes: OSTLU_1343 or OSTLU_39202

468. TZ2900059
   2 Iodide [internal] + H+ [external] <=> H+ [internal] + 2 Iodide [external]
   Genes: OSTLU_34455

469. TO1100534
   Na [external] + Iodide [external] => Na [internal] + Iodide [internal]
   Genes: OSTLU_1343 or OSTLU_39202

470. TR2000534
   H+ [external] + Iodide [internal] <=> H+ [internal] + Iodide [external]
   Genes: OSTLU_16269

471. TR2000193
   adenosine 5'-phosphosulfate [internal] + H+ [external] <=> adenosine 5'-phosphosulfate [external] + H+ [internal]
   Genes: OSTLU_34060

472. TR2900069
   D-Malic acid [external] + Thiosulfate [internal] <=> D-Malic acid [internal] + Thiosulfate [external]
   Genes: OSTLU_16269 or OSTLU_14154

473. TR2900068
   L-2-Hydroxybutanedioic acid [external] + Thiosulfate [internal] <=> L-2-Hydroxybutanedioic acid [internal] + Thiosulfate [external]
   Genes: OSTLU_16269 or OSTLU_14154

474. TR2900062
   trans-Butenedioic acid [internal] + L-2-Hydroxybutanedioic acid [external] <=> trans-Butenedioic acid [external] + L-2-Hydroxybutanedioic acid [internal]
   Genes: OSTLU_14154

475. TR2900063
   trans-Butenedioic acid [internal] + D-Malic acid [external] <=> trans-Butenedioic acid [external] + D-Malic acid [internal]
   Genes: OSTLU_14154

476. TR2918369
   (1R,2S)-1-Hydroxypropane-1,2,3-tricarboxylate [internal] + D-Malic acid [external] <=> D-Malic acid [internal] + (1R,2S)-1-Hydroxypropane-1,2,3-tricarboxylate [external]
   Genes: OSTLU_25107 or OSTLU_14154

477. TR2918364
   (1R,2S)-1-Hydroxypropane-1,2,3-tricarboxylate [internal] + L-2-Hydroxybutanedioic acid [external] <=> L-2-Hydroxybutanedioic acid [internal] + (1R,2S)-1-Hydroxypropane-1,2,3-tricarboxylate [external]
   Genes: OSTLU_25107 or OSTLU_14154

478. TR2918368
   d-erythro-isocitric acid [internal] + L-2-Hydroxybutanedioic acid [external] <=> d-erythro-isocitric acid [external] + L-2-Hydroxybutanedioic acid [internal]
   Genes: OSTLU_25107 or OSTLU_14154

479. TR2918366
   Isocitric acid [internal] + L-2-Hydroxybutanedioic acid [external] <=> Isocitric acid [external] + L-2-Hydroxybutanedioic acid [internal]
   Genes: OSTLU_25107 or OSTLU_14154

480. TR2918362
   cis-aconitate [external] + L-2-Hydroxybutanedioic acid [internal] <=> cis-aconitate [internal] + L-2-Hydroxybutanedioic acid [external]
   Genes: OSTLU_25107 or OSTLU_14154

481. TR2918389
   L-2-Hydroxybutanedioic acid [internal] + Maleate [external] <=> L-2-Hydroxybutanedioic acid [external] + Maleate [internal]
   Genes: OSTLU_25107 or OSTLU_14154

482. TR2918343
   2-Hydroxytricarballylic acid [internal] + L-2-Hydroxybutanedioic acid [external] <=> L-2-Hydroxybutanedioic acid [internal] + 2-Hydroxytricarballylic acid [external]
   Genes: OSTLU_25107 or OSTLU_14154

483. TR2918402
   trans-Aconitic acid [internal] + L-2-Hydroxybutanedioic acid [external] <=> trans-Aconitic acid [external] + L-2-Hydroxybutanedioic acid [internal]
   Genes: OSTLU_25107 or OSTLU_14154

484. TR2918315
   L-2-Hydroxybutanedioic acid [external] + coproporphyrin iii [internal] <=> L-2-Hydroxybutanedioic acid [internal] + coproporphyrin iii [external]
   Genes: OSTLU_25107 or OSTLU_14154

485. TR2918311
   Hemin [external] + L-2-Hydroxybutanedioic acid [internal] <=> Hemin [internal] + L-2-Hydroxybutanedioic acid [external]
   Genes: OSTLU_25107 or OSTLU_14154

486. TR2918312
   Hemin [external] + D-Malic acid [internal] <=> Hemin [internal] + D-Malic acid [external]
   Genes: OSTLU_25107 or OSTLU_14154

487. TR2918363
   cis-aconitate [external] + D-Malic acid [internal] <=> cis-aconitate [internal] + D-Malic acid [external]
   Genes: OSTLU_25107 or OSTLU_14154

488. TR2918378
   cis-aconitate [external] + d-erythro-isocitric acid [internal] <=> d-erythro-isocitric acid [external] + cis-aconitate [internal]
   Genes: OSTLU_25107 or OSTLU_14154

489. TR2918374
   cis-aconitate [external] + (1R,2S)-1-Hydroxypropane-1,2,3-tricarboxylate [internal] <=> cis-aconitate [internal] + (1R,2S)-1-Hydroxypropane-1,2,3-tricarboxylate [external]
   Genes: OSTLU_25107 or OSTLU_14154

490. TR2918376
   cis-aconitate [external] + Isocitric acid [internal] <=> Isocitric acid [external] + cis-aconitate [internal]
   Genes: OSTLU_25107 or OSTLU_14154

491. TR2918371
   Isocitric acid [internal] + D-Malic acid [external] <=> Isocitric acid [external] + D-Malic acid [internal]
   Genes: OSTLU_25107 or OSTLU_14154

492. TR2918386
   Isocitric acid [external] + trans-Aconitic acid [internal] <=> trans-Aconitic acid [external] + Isocitric acid [internal]
   Genes: OSTLU_25107 or OSTLU_14154

493. TR2918381
   Isocitric acid [internal] + Maleate [external] <=> Isocitric acid [external] + Maleate [internal]
   Genes: OSTLU_25107 or OSTLU_14154

494. TR2918394
   Isocitric acid [external] + 2-oxosuccinic acid [internal] <=> 2-oxosuccinic acid [external] + Isocitric acid [internal]
   Genes: OSTLU_25107 or OSTLU_14154

495. TR2900025
   2-oxosuccinic acid [internal] + 2-Hydroxytricarballylic acid [external] <=> 2-oxosuccinic acid [external] + 2-Hydroxytricarballylic acid [internal]
   Genes: OSTLU_25107 or OSTLU_14154

496. TR2918396
   d-erythro-isocitric acid [external] + 2-oxosuccinic acid [internal] <=> 2-oxosuccinic acid [external] + d-erythro-isocitric acid [internal]
   Genes: OSTLU_25107 or OSTLU_14154

497. TR2918392
   2-oxosuccinic acid [internal] + (1R,2S)-1-Hydroxypropane-1,2,3-tricarboxylate [external] <=> 2-oxosuccinic acid [external] + (1R,2S)-1-Hydroxypropane-1,2,3-tricarboxylate [internal]
   Genes: OSTLU_25107 or OSTLU_14154

498. TR2918409
   2-oxosuccinic acid [internal] + Maleate [external] <=> 2-oxosuccinic acid [external] + Maleate [internal]
   Genes: OSTLU_25107 or OSTLU_14154

499. TR2918401
   cis-aconitate [external] + 2-oxosuccinic acid [internal] <=> 2-oxosuccinic acid [external] + cis-aconitate [internal]
   Genes: OSTLU_25107 or OSTLU_14154

500. TR2918410
   2-oxosuccinic acid [internal] + trans-Aconitic acid [external] <=> 2-oxosuccinic acid [external] + trans-Aconitic acid [internal]
   Genes: OSTLU_25107 or OSTLU_14154

501. TR2918388
   trans-Aconitic acid [internal] + d-erythro-isocitric acid [external] <=> trans-Aconitic acid [external] + d-erythro-isocitric acid [internal]
   Genes: OSTLU_25107 or OSTLU_14154

502. TR2918384
   trans-Aconitic acid [internal] + (1R,2S)-1-Hydroxypropane-1,2,3-tricarboxylate [external] <=> trans-Aconitic acid [external] + (1R,2S)-1-Hydroxypropane-1,2,3-tricarboxylate [internal]
   Genes: OSTLU_25107 or OSTLU_14154

503. TR2918379
   (1R,2S)-1-Hydroxypropane-1,2,3-tricarboxylate [internal] + Maleate [external] <=> Maleate [internal] + (1R,2S)-1-Hydroxypropane-1,2,3-tricarboxylate [external]
   Genes: OSTLU_25107 or OSTLU_14154

504. TR2918404
   2-Hydroxytricarballylic acid [internal] + (1R,2S)-1-Hydroxypropane-1,2,3-tricarboxylate [external] <=> (1R,2S)-1-Hydroxypropane-1,2,3-tricarboxylate [internal] + 2-Hydroxytricarballylic acid [external]
   Genes: OSTLU_25107 or OSTLU_14154

505. TR2918361
   2-Hydroxytricarballylic acid [internal] + Maleate [external] <=> 2-Hydroxytricarballylic acid [external] + Maleate [internal]
   Genes: OSTLU_25107 or OSTLU_14154

506. TR2918397
   trans-Aconitic acid [internal] + 2-Hydroxytricarballylic acid [external] <=> trans-Aconitic acid [external] + 2-Hydroxytricarballylic acid [internal]
   Genes: OSTLU_25107 or OSTLU_14154

507. TR2918344
   2-Hydroxytricarballylic acid [internal] + D-Malic acid [external] <=> D-Malic acid [internal] + 2-Hydroxytricarballylic acid [external]
   Genes: OSTLU_25107 or OSTLU_14154

508. TR2918408
   d-erythro-isocitric acid [external] + 2-Hydroxytricarballylic acid [internal] <=> d-erythro-isocitric acid [internal] + 2-Hydroxytricarballylic acid [external]
   Genes: OSTLU_25107 or OSTLU_14154

509. TR2918406
   Isocitric acid [external] + 2-Hydroxytricarballylic acid [internal] <=> Isocitric acid [internal] + 2-Hydroxytricarballylic acid [external]
   Genes: OSTLU_25107 or OSTLU_14154

510. TR2918400
   cis-aconitate [external] + 2-Hydroxytricarballylic acid [internal] <=> cis-aconitate [internal] + 2-Hydroxytricarballylic acid [external]
   Genes: OSTLU_25107 or OSTLU_14154

511. TR2918391
   cis-aconitate [external] + Maleate [internal] <=> cis-aconitate [internal] + Maleate [external]
   Genes: OSTLU_25107 or OSTLU_14154

512. TR2918398
   trans-Aconitic acid [internal] + cis-aconitate [external] <=> trans-Aconitic acid [external] + cis-aconitate [internal]
   Genes: OSTLU_25107 or OSTLU_14154

513. TR2918399
   trans-Aconitic acid [internal] + Maleate [external] <=> trans-Aconitic acid [external] + Maleate [internal]
   Genes: OSTLU_25107 or OSTLU_14154

514. TR2918390
   D-Malic acid [internal] + Maleate [external] <=> D-Malic acid [external] + Maleate [internal]
   Genes: OSTLU_25107 or OSTLU_14154

515. TR2918373
   d-erythro-isocitric acid [internal] + D-Malic acid [external] <=> d-erythro-isocitric acid [external] + D-Malic acid [internal]
   Genes: OSTLU_25107 or OSTLU_14154

516. TR2918403
   trans-Aconitic acid [internal] + D-Malic acid [external] <=> trans-Aconitic acid [external] + D-Malic acid [internal]
   Genes: OSTLU_25107 or OSTLU_14154

517. TR2918316
   D-Malic acid [external] + coproporphyrin iii [internal] <=> D-Malic acid [internal] + coproporphyrin iii [external]
   Genes: OSTLU_25107 or OSTLU_14154

518. TO3002164
   H2O [internal] + Adenosine 5'-triphosphate [internal] + coproporphyrin iii [external] => adenosine 5'-diphosphate [internal] + Phosphoric acid [internal] + coproporphyrin iii [internal]
   Genes: OSTLU_50812 or OSTLU_13171 or OSTLU_28662

519. TR2918314
   Hemin [external] + coproporphyrin iii [internal] <=> Hemin [internal] + coproporphyrin iii [external]
   Genes: OSTLU_25107 or OSTLU_14154

520. TR2918383
   d-erythro-isocitric acid [internal] + Maleate [external] <=> d-erythro-isocitric acid [external] + Maleate [internal]
   Genes: OSTLU_25107 or OSTLU_14154

521. TR0000268
   Thiosulfate [internal] <=> Thiosulfate [external]
   Genes: OSTLU_28169 or OSTLU_48839 or OSTLU_119566 or OSTLU_33009 or OSTLU_7001 or OSTLU_31330

522. TZ2900064
   2 Thiosulfate [internal] + H+ [external] <=> H+ [internal] + 2 Thiosulfate [external]
   Genes: OSTLU_34455

523. TO1000268
   Thiosulfate [external] + H+ [external] => H+ [internal] + Thiosulfate [internal]
   Genes: OSTLU_1343 or OSTLU_39202

524. TI2000024
   2-Oxoglutarate [internal] + H+ [external] => H+ [internal] + 2-Oxoglutarate [external]
   Genes: OSTLU_37045 or OSTLU_28272 or OSTLU_49439

525. TO1100264
   Na [external] + spermidine [external] => Na [internal] + spermidine [internal]
   Genes: OSTLU_119678

526. TO1100239
   Na [external] + Hydrogen sulfide [external] => Na [internal] + Hydrogen sulfide [internal]
   Genes: OSTLU_1343 or OSTLU_39202

527. TR0000239
   Hydrogen sulfide [internal] <=> Hydrogen sulfide [external]
   Genes: OSTLU_28169 or OSTLU_48839 or OSTLU_119566 or OSTLU_33009 or OSTLU_7001 or OSTLU_31330

528. TZ2900051
   2 Hydrogen sulfide [internal] + H+ [external] <=> 2 Hydrogen sulfide [external] + H+ [internal]
   Genes: OSTLU_34455

529. TO1000239
   Hydrogen sulfide [external] + H+ [external] => Hydrogen sulfide [internal] + H+ [internal]
   Genes: OSTLU_1343 or OSTLU_39202

530. TO1100232
   Na [external] + N-Acetylneuraminate [external] => Na [internal] + N-Acetylneuraminate [internal]
   Genes: OSTLU_37881 or OSTLU_2927

531. TI0000232
   N-Acetylneuraminate [internal] => N-Acetylneuraminate [external]
   Genes: OSTLU_3240

532. TO0000232
   N-Acetylneuraminate [external] => N-Acetylneuraminate [internal]
   Genes: OSTLU_3240

533. TO1000232
   N-Acetylneuraminate [external] + H+ [external] => N-Acetylneuraminate [internal] + H+ [internal]
   Genes: OSTLU_37881 or OSTLU_2927

534. TO1100242
   Bicarbonate [external] + Na [external] => Bicarbonate [internal] + Na [internal]
   Genes: OSTLU_1343 or OSTLU_38528 or OSTLU_39202

535. TR0000242
   Bicarbonate [internal] <=> Bicarbonate [external]
   Genes: OSTLU_28169 or OSTLU_48839 or OSTLU_119566 or OSTLU_33009 or OSTLU_7001 or OSTLU_31330

536. TO3001144
   H2O [internal] + Bicarbonate [external] + Adenosine 5'-triphosphate [internal] => Bicarbonate [internal] + adenosine 5'-diphosphate [internal] + Phosphoric acid [internal]
   Genes: OSTLU_35503

537. TZ2900058
   2 Bicarbonate [internal] + H+ [external] <=> 2 Bicarbonate [external] + H+ [internal]
   Genes: OSTLU_34455

538. TO1000242
   Bicarbonate [external] + H+ [external] => Bicarbonate [internal] + H+ [internal]
   Genes: OSTLU_1343 or OSTLU_39202

539. TI1000242
   Bicarbonate [internal] + H+ [internal] => Bicarbonate [external] + H+ [external]
   Genes: OSTLU_50753

540. TO1108131
   Virginiamycin S1 [external] + Na [external] => Na [internal] + Virginiamycin S1 [internal]
   Genes: OSTLU_119678

541. TI3000206
   H2O [internal] + Adenosine 5'-triphosphate [internal] + Virginiamycin S1 [internal] => Virginiamycin S1 [external] + adenosine 5'-diphosphate [internal] + Phosphoric acid [internal]
   Genes: OSTLU_48483 or OSTLU_35503 or OSTLU_49993 or OSTLU_28662

542. TO3001639
   H2O [internal] + Virginiamycin S1 [external] + Adenosine 5'-triphosphate [internal] => adenosine 5'-diphosphate [internal] + Phosphoric acid [internal] + Virginiamycin S1 [internal]
   Genes: OSTLU_48483 or OSTLU_35503 or OSTLU_50812 or OSTLU_49993 or OSTLU_28662

543. TO1100209
   nitric acid [external] + Na [external] => nitric acid [internal] + Na [internal]
   Genes: OSTLU_1343 or OSTLU_39202

544. TI0000209
   nitric acid [internal] => nitric acid [external]
   Genes: OSTLU_26062

545. TR0000209
   nitric acid [internal] <=> nitric acid [external]
   Genes: OSTLU_28169 or OSTLU_48839 or OSTLU_119566 or OSTLU_33009 or OSTLU_7001 or OSTLU_31330

546. TO0000209
   nitric acid [external] => nitric acid [internal]
   Genes: OSTLU_26062

547. TZ2900038
   2 nitric acid [internal] + H+ [external] <=> 2 nitric acid [external] + H+ [internal]
   Genes: OSTLU_34455

548. TO1000209
   nitric acid [external] + H+ [external] => nitric acid [internal] + H+ [internal]
   Genes: OSTLU_1343 or OSTLU_39202

549. TO1100224
   Na [external] + L-Arabinopyranose [external] => Na [internal] + L-Arabinopyranose [internal]
   Genes: OSTLU_34203

550. TI0000224
   L-Arabinopyranose [internal] => L-Arabinopyranose [external]
   Genes: OSTLU_3240

551. TO0000224
   L-Arabinopyranose [external] => L-Arabinopyranose [internal]
   Genes: OSTLU_3240

552. TO1000224
   L-Arabinopyranose [external] + H+ [external] => L-Arabinopyranose [internal] + H+ [internal]
   Genes: OSTLU_34203

553. TO1121149
   beta-Neu5Ac [external] + Na [external] => beta-Neu5Ac [internal] + Na [internal]
   Genes: OSTLU_37881 or OSTLU_2927

554. TI0021149
   beta-Neu5Ac [internal] => beta-Neu5Ac [external]
   Genes: OSTLU_3240

555. TO0021149
   beta-Neu5Ac [external] => beta-Neu5Ac [internal]
   Genes: OSTLU_3240

556. TO1021149
   beta-Neu5Ac [external] + H+ [external] => beta-Neu5Ac [internal] + H+ [internal]
   Genes: OSTLU_37881 or OSTLU_2927

557. TO1121148
   N-Acetyl-alpha-neuraminate [external] + Na [external] => Na [internal] + N-Acetyl-alpha-neuraminate [internal]
   Genes: OSTLU_37881 or OSTLU_2927

558. TI0021148
   N-Acetyl-alpha-neuraminate [internal] => N-Acetyl-alpha-neuraminate [external]
   Genes: OSTLU_3240

559. TO0021148
   N-Acetyl-alpha-neuraminate [external] => N-Acetyl-alpha-neuraminate [internal]
   Genes: OSTLU_3240

560. TO1021148
   N-Acetyl-alpha-neuraminate [external] + H+ [external] => N-Acetyl-alpha-neuraminate [internal] + H+ [internal]
   Genes: OSTLU_37881 or OSTLU_2927

561. TO1108189
   Leucyl-leucine [external] + Na [external] => Na [internal] + Leucyl-leucine [internal]
   Genes: OSTLU_119678

562. TI3000224
   H2O [internal] + Leucyl-leucine [internal] + Adenosine 5'-triphosphate [internal] => Leucyl-leucine [external] + adenosine 5'-diphosphate [internal] + Phosphoric acid [internal]
   Genes: OSTLU_48483 or OSTLU_49993 or OSTLU_28662

563. TO3001787
   H2O [internal] + Leucyl-leucine [external] + Adenosine 5'-triphosphate [internal] => Leucyl-leucine [internal] + adenosine 5'-diphosphate [internal] + Phosphoric acid [internal]
   Genes: OSTLU_48483 or OSTLU_50812 or OSTLU_49993 or OSTLU_28662

564. TO1108157
   Na [external] + Mikamycin A [external] => Mikamycin A [internal] + Na [internal]
   Genes: OSTLU_119678

565. TI3000177
   H2O [internal] + Mikamycin A [internal] + Adenosine 5'-triphosphate [internal] => Mikamycin A [external] + adenosine 5'-diphosphate [internal] + Phosphoric acid [internal]
   Genes: OSTLU_48483 or OSTLU_35503 or OSTLU_49993 or OSTLU_28662

566. TO3001570
   H2O [internal] + Mikamycin A [external] + Adenosine 5'-triphosphate [internal] => Mikamycin A [internal] + adenosine 5'-diphosphate [internal] + Phosphoric acid [internal]
   Genes: OSTLU_48483 or OSTLU_35503 or OSTLU_50812 or OSTLU_49993 or OSTLU_28662

567. TO9900002
   diphosphate [external] + OH- [external] + Na [external] => Na [internal] + 2 Phosphoric acid [internal]
   Genes: OSTLU_31307 or OSTLU_39838 or OSTLU_48479

568. TO1100190
   Na [external] + beta-D-Glucose [external] => Na [internal] + beta-D-Glucose [internal]
   Genes: OSTLU_34203

569. TI0000190
   beta-D-Glucose [internal] => beta-D-Glucose [external]
   Genes: OSTLU_3240 or OSTLU_52000

570. TO0000190
   beta-D-Glucose [external] => beta-D-Glucose [internal]
   Genes: OSTLU_3240 or OSTLU_52000

571. TO1000190
   beta-D-Glucose [external] + H+ [external] => H+ [internal] + beta-D-Glucose [internal]
   Genes: OSTLU_34203

572. TO1100731
   Na [external] + d-ala-d-ala [external] => Na [internal] + d-ala-d-ala [internal]
   Genes: OSTLU_119678

573. TI3000267
   H2O [internal] + Adenosine 5'-triphosphate [internal] + d-ala-d-ala [internal] => adenosine 5'-diphosphate [internal] + Phosphoric acid [internal] + d-ala-d-ala [external]
   Genes: OSTLU_48483 or OSTLU_49993 or OSTLU_28662

574. TO3000701
   H2O [internal] + Adenosine 5'-triphosphate [internal] + d-ala-d-ala [external] => adenosine 5'-diphosphate [internal] + Phosphoric acid [internal] + d-ala-d-ala [internal]
   Genes: OSTLU_48483 or OSTLU_50812 or OSTLU_49993 or OSTLU_28662

575. TO1102491
   Na [external] + dimethylpropiothetin [external] => dimethylpropiothetin [internal] + Na [internal]
   Genes: OSTLU_33799 or OSTLU_1494

576. TO1100012
   diphosphate [external] + Na [external] => diphosphate [internal] + Na [internal]
   Genes: OSTLU_1343 or OSTLU_39202

577. TO1100027
   Na [external] + D-Glucopyranose [external] => Na [internal] + D-Glucopyranose [internal]
   Genes: OSTLU_34203

578. TI0000027
   D-Glucopyranose [internal] => D-Glucopyranose [external]
   Genes: OSTLU_3240 or OSTLU_52000

579. TO0000027
   D-Glucopyranose [external] => D-Glucopyranose [internal]
   Genes: OSTLU_3240 or OSTLU_52000

580. TO1000027
   D-Glucopyranose [external] + H+ [external] => H+ [internal] + D-Glucopyranose [internal]
   Genes: OSTLU_34203

581. TO1100020
   2-Oxopropanoic acid [external] + Na [external] => Na [internal] + 2-Oxopropanoic acid [internal]
   Genes: OSTLU_4131 or OSTLU_12281

582. TO1100001
   OH- [external] + Na [external] => Na [internal] + OH- [internal]
   Genes: OSTLU_1343 or OSTLU_39202

583. TI3000385
   bixin [internal] + OH- [internal] + Adenosine 5'-triphosphate [internal] => bixin [external] + H+ [internal] + adenosine 5'-diphosphate [internal] + Phosphoric acid [internal]
   Genes: OSTLU_48483 or OSTLU_43996 or OSTLU_10028 or OSTLU_49993

584. TR2005489
   bixin [internal] + H+ [external] <=> bixin [external] + H+ [internal]
   Genes: OSTLU_16269

585. TO3000867
   H2O [internal] + bixin [external] + Adenosine 5'-triphosphate [internal] => bixin [internal] + adenosine 5'-diphosphate [internal] + Phosphoric acid [internal]
   Genes: OSTLU_48483 or OSTLU_43996 or OSTLU_10028 or OSTLU_49993

586. TI3000408
   4-hydroxycinnamic acid [internal] + OH- [internal] + Adenosine 5'-triphosphate [internal] => 4-hydroxycinnamic acid [external] + H+ [internal] + adenosine 5'-diphosphate [internal] + Phosphoric acid [internal]
   Genes: OSTLU_1441 or OSTLU_992 or OSTLU_38326

587. TI3000402
   OH- [internal] + Adenosine 5'-triphosphate [internal] + crocetin [internal] => crocetin [external] + H+ [internal] + adenosine 5'-diphosphate [internal] + Phosphoric acid [internal]
   Genes: OSTLU_48483 or OSTLU_43996 or OSTLU_10028 or OSTLU_49993

588. TR2005495
   crocetin [internal] + H+ [external] <=> crocetin [external] + H+ [internal]
   Genes: OSTLU_16269

589. TO3000999
   H2O [internal] + crocetin [external] + Adenosine 5'-triphosphate [internal] => crocetin [internal] + adenosine 5'-diphosphate [internal] + Phosphoric acid [internal]
   Genes: OSTLU_48483 or OSTLU_43996 or OSTLU_10028 or OSTLU_49993

590. TI3000422
   Salicylate [internal] + OH- [internal] + Adenosine 5'-triphosphate [internal] => H+ [internal] + adenosine 5'-diphosphate [internal] + Salicylate [external] + Phosphoric acid [internal]
   Genes: OSTLU_1441 or OSTLU_35308 or OSTLU_992 or OSTLU_38326

591. TI3000432
   (2e)-3-phenylprop-2-enoate [internal] + OH- [internal] + Adenosine 5'-triphosphate [internal] => H+ [internal] + adenosine 5'-diphosphate [internal] + (2e)-3-phenylprop-2-enoate [external] + Phosphoric acid [internal]
   Genes: OSTLU_1441 or OSTLU_992 or OSTLU_38326

592. TI3000437
   OH- [internal] + (all-e)-3,7-dimethyl-9-(2,6,6-trimethyl-1-cyclohexen-1-yl)-2,4,6,8-nonatetraenoic acid [internal] + Adenosine 5'-triphosphate [internal] => (all-e)-3,7-dimethyl-9-(2,6,6-trimethyl-1-cyclohexen-1-yl)-2,4,6,8-nonatetraenoic acid [external] + H+ [internal] + adenosine 5'-diphosphate [internal] + Phosphoric acid [internal]
   Genes: OSTLU_35308 or OSTLU_38326

593. TO1000577
   (all-e)-3,7-dimethyl-9-(2,6,6-trimethyl-1-cyclohexen-1-yl)-2,4,6,8-nonatetraenoic acid [external] + H+ [external] => (all-e)-3,7-dimethyl-9-(2,6,6-trimethyl-1-cyclohexen-1-yl)-2,4,6,8-nonatetraenoic acid [internal] + H+ [internal]
   Genes: OSTLU_49824

594. TO0000577
   (all-e)-3,7-dimethyl-9-(2,6,6-trimethyl-1-cyclohexen-1-yl)-2,4,6,8-nonatetraenoic acid [external] => (all-e)-3,7-dimethyl-9-(2,6,6-trimethyl-1-cyclohexen-1-yl)-2,4,6,8-nonatetraenoic acid [internal]
   Genes: OSTLU_49170

595. TI3000465
   OH- [internal] + Adenosine 5'-triphosphate [internal] + acetate [internal] => H+ [internal] + adenosine 5'-diphosphate [internal] + Phosphoric acid [internal] + acetate [external]
   Genes: OSTLU_46540

596. TI3000456
   OH- [internal] + Adenosine 5'-triphosphate [internal] + 3,4-dihydroxyphenylpropanoate [internal] => 3,4-dihydroxyphenylpropanoate [external] + H+ [internal] + adenosine 5'-diphosphate [internal] + Phosphoric acid [internal]
   Genes: OSTLU_1441 or OSTLU_992 or OSTLU_38326

597. TI3000457
   OH- [internal] + Adenosine 5'-triphosphate [internal] + 9-cis-Retinoic acid [internal] => H+ [internal] + adenosine 5'-diphosphate [internal] + Phosphoric acid [internal] + 9-cis-Retinoic acid [external]
   Genes: OSTLU_35308 or OSTLU_38326

598. TO1011177
   9-cis-Retinoic acid [external] + H+ [external] => H+ [internal] + 9-cis-Retinoic acid [internal]
   Genes: OSTLU_49824

599. TO0011177
   9-cis-Retinoic acid [external] => 9-cis-Retinoic acid [internal]
   Genes: OSTLU_49170

600. TI3000295
   OH- [internal] + Adenosine 5'-triphosphate [internal] + R-S-Glutathione [internal] => H+ [internal] + adenosine 5'-diphosphate [internal] + Phosphoric acid [internal] + R-S-Glutathione [external]
   Genes: OSTLU_35503

601. TI3000300
   OH- [internal] + Adenosine 5'-triphosphate [internal] + Cefoperazone [internal] => Cefoperazone [external] + H+ [internal] + adenosine 5'-diphosphate [internal] + Phosphoric acid [internal]
   Genes: OSTLU_48483 or OSTLU_35503 or OSTLU_49993 or OSTLU_28662

602. TO3001505
   H2O [internal] + Adenosine 5'-triphosphate [internal] + Cefoperazone [external] => Cefoperazone [internal] + adenosine 5'-diphosphate [internal] + Phosphoric acid [internal]
   Genes: OSTLU_48483 or OSTLU_35503 or OSTLU_49993 or OSTLU_28662

603. TI3000331
   Long-chain fatty acid [internal] + OH- [internal] + Adenosine 5'-triphosphate [internal] => Long-chain fatty acid [external] + H+ [internal] + adenosine 5'-diphosphate [internal] + Phosphoric acid [internal]
   Genes: OSTLU_48483 or OSTLU_43996 or OSTLU_10028 or OSTLU_49993

604. TO3000960
   H2O [internal] + Long-chain fatty acid [external] + Adenosine 5'-triphosphate [internal] => Long-chain fatty acid [internal] + adenosine 5'-diphosphate [internal] + Phosphoric acid [internal]
   Genes: OSTLU_48483 or OSTLU_43996 or OSTLU_10028 or OSTLU_49993

605. TR2000487
   Long-chain fatty acid [internal] + H+ [external] <=> Long-chain fatty acid [external] + H+ [internal]
   Genes: OSTLU_16269

606. TI3000318
   OH- [internal] + Adenosine 5'-triphosphate [internal] + 3-Hydroxyphenylpropanoate [internal] => 3-Hydroxyphenylpropanoate [external] + H+ [internal] + adenosine 5'-diphosphate [internal] + Phosphoric acid [internal]
   Genes: OSTLU_1441 or OSTLU_992 or OSTLU_38326

607. TI3000311
   OH- [internal] + 3-Dehydro-D-erythronate [internal] + Adenosine 5'-triphosphate [internal] => 3-Dehydro-D-erythronate [external] + H+ [internal] + adenosine 5'-diphosphate [internal] + Phosphoric acid [internal]
   Genes: OSTLU_48483 or OSTLU_43996 or OSTLU_10028 or OSTLU_49993

608. TO3000826
   H2O [internal] + 3-Dehydro-D-erythronate [external] + Adenosine 5'-triphosphate [internal] => 3-Dehydro-D-erythronate [internal] + adenosine 5'-diphosphate [internal] + Phosphoric acid [internal]
   Genes: OSTLU_48483 or OSTLU_43996 or OSTLU_10028 or OSTLU_49993

609. TR2001961
   3-Dehydro-D-erythronate [internal] + H+ [external] <=> 3-Dehydro-D-erythronate [external] + H+ [internal]
   Genes: OSTLU_16269

610. TI3000348
   Aklanonate [internal] + OH- [internal] + Adenosine 5'-triphosphate [internal] => Aklanonate [external] + H+ [internal] + adenosine 5'-diphosphate [internal] + Phosphoric acid [internal]
   Genes: OSTLU_48483 or OSTLU_35503 or OSTLU_50812 or OSTLU_49993 or OSTLU_28662

611. TO3001415
   Aklanonate [external] + H2O [internal] + Adenosine 5'-triphosphate [internal] => Aklanonate [internal] + adenosine 5'-diphosphate [internal] + Phosphoric acid [internal]
   Genes: OSTLU_48483 or OSTLU_35503 or OSTLU_50812 or OSTLU_49993 or OSTLU_28662

612. TI3000351
   OH- [internal] + Adenosine 5'-triphosphate [internal] + benzylformic acid [internal] => H+ [internal] + adenosine 5'-diphosphate [internal] + Phosphoric acid [internal] + benzylformic acid [external]
   Genes: OSTLU_48483 or OSTLU_49993

613. TO3001988
   H2O [internal] + Adenosine 5'-triphosphate [internal] + benzylformic acid [external] => adenosine 5'-diphosphate [internal] + Phosphoric acid [internal] + benzylformic acid [internal]
   Genes: OSTLU_48483 or OSTLU_49993

614. TI3000373
   r-cooh [internal] + OH- [internal] + Adenosine 5'-triphosphate [internal] => r-cooh [external] + H+ [internal] + adenosine 5'-diphosphate [internal] + Phosphoric acid [internal]
   Genes: OSTLU_48483 or OSTLU_43996 or OSTLU_10028 or OSTLU_49993

615. TR2000049
   r-cooh [internal] + H+ [external] <=> r-cooh [external] + H+ [internal]
   Genes: OSTLU_16269

616. TO3000978
   H2O [internal] + r-cooh [external] + Adenosine 5'-triphosphate [internal] => r-cooh [internal] + adenosine 5'-diphosphate [internal] + Phosphoric acid [internal]
   Genes: OSTLU_48483 or OSTLU_43996 or OSTLU_10028 or OSTLU_49993

617. TI3000359
   OH- [internal] + Adenosine 5'-triphosphate [internal] + Phenylpropanoate [internal] => H+ [internal] + adenosine 5'-diphosphate [internal] + Phosphoric acid [internal] + Phenylpropanoate [external]
   Genes: OSTLU_1441 or OSTLU_992 or OSTLU_38326

618. TI9900050
   diphosphate [internal] + OH- [internal] => 2 Phosphoric acid [internal] + H+ [external]
   Genes: OSTLU_31307 or OSTLU_39838 or OSTLU_48479

619. TZ2900033
   2 OH- [internal] + H+ [external] <=> 2 OH- [external] + H+ [internal]
   Genes: OSTLU_34455

620. TO9900001
   diphosphate [external] + OH- [external] + H+ [external] => H+ [internal] + 2 Phosphoric acid [internal]
   Genes: OSTLU_31307 or OSTLU_39838 or OSTLU_48479

621. TO1000001
   OH- [external] + H+ [external] => OH- [internal] + H+ [internal]
   Genes: OSTLU_1343 or OSTLU_39202

622. TR0000001
   OH- [internal] <=> OH- [external]
   Genes: OSTLU_28169 or OSTLU_48839 or OSTLU_119566 or OSTLU_33009 or OSTLU_7001 or OSTLU_31330

623. TO1101391
   Na [external] + n-glycylglycine [external] => Na [internal] + n-glycylglycine [internal]
   Genes: OSTLU_119678

624. TI3000199
   H2O [internal] + Adenosine 5'-triphosphate [internal] + n-glycylglycine [internal] => adenosine 5'-diphosphate [internal] + Phosphoric acid [internal] + n-glycylglycine [external]
   Genes: OSTLU_48483 or OSTLU_49993 or OSTLU_28662

625. TO3001763
   H2O [internal] + Adenosine 5'-triphosphate [internal] + n-glycylglycine [external] => adenosine 5'-diphosphate [internal] + Phosphoric acid [internal] + n-glycylglycine [internal]
   Genes: OSTLU_48483 or OSTLU_50812 or OSTLU_49993 or OSTLU_28662

626. TO1100033
   Na [external] + Aminoacetic acid [external] => Aminoacetic acid [internal] + Na [internal]
   Genes: OSTLU_33799 or OSTLU_1494

627. TO1109225
   Na [external] + boric acid [external] => Na [internal] + boric acid [internal]
   Genes: OSTLU_1343 or OSTLU_39202

628. TZ2900031
   2 boric acid [internal] + H+ [external] <=> H+ [internal] + 2 boric acid [external]
   Genes: OSTLU_34455

629. TO1009225
   boric acid [external] + H+ [external] => H+ [internal] + boric acid [internal]
   Genes: OSTLU_1343 or OSTLU_39202

630. TR0009225
   boric acid [internal] <=> boric acid [external]
   Genes: OSTLU_28169 or OSTLU_48839 or OSTLU_119566 or OSTLU_33009 or OSTLU_7001 or OSTLU_31330

631. TO1111574
   molybdate [external] + Na [external] => Na [internal] + molybdate [internal]
   Genes: OSTLU_1343 or OSTLU_39202

632. TZ2900025
   2 molybdate [internal] + H+ [external] <=> 2 molybdate [external] + H+ [internal]
   Genes: OSTLU_34455

633. TO1011574
   molybdate [external] + H+ [external] => molybdate [internal] + H+ [internal]
   Genes: OSTLU_1343 or OSTLU_39202

634. TR0011574
   molybdate [internal] <=> molybdate [external]
   Genes: OSTLU_28169 or OSTLU_48839 or OSTLU_119566 or OSTLU_33009 or OSTLU_7001 or OSTLU_31330

635. TO1101281
   Trithionate [external] + Na [external] => Na [internal] + Trithionate [internal]
   Genes: OSTLU_1343 or OSTLU_39202

636. TZ2900061
   2 Trithionate [internal] + H+ [external] <=> 2 Trithionate [external] + H+ [internal]
   Genes: OSTLU_34455

637. TO1001281
   Trithionate [external] + H+ [external] => Trithionate [internal] + H+ [internal]
   Genes: OSTLU_1343 or OSTLU_39202

638. TR0001281
   Trithionate [internal] <=> Trithionate [external]
   Genes: OSTLU_28169 or OSTLU_48839 or OSTLU_119566 or OSTLU_33009 or OSTLU_7001 or OSTLU_31330

639. TO1103033
   Na [external] + cyclosporine [external] => Na [internal] + cyclosporine [internal]
   Genes: OSTLU_119678

640. TI3000251
   H2O [internal] + Adenosine 5'-triphosphate [internal] + cyclosporine [internal] => adenosine 5'-diphosphate [internal] + Phosphoric acid [internal] + cyclosporine [external]
   Genes: OSTLU_48483 or OSTLU_49993 or OSTLU_28662

641. TO3001812
   H2O [internal] + Adenosine 5'-triphosphate [internal] + cyclosporine [external] => adenosine 5'-diphosphate [internal] + cyclosporine [internal] + Phosphoric acid [internal]
   Genes: OSTLU_48483 or OSTLU_50812 or OSTLU_49993 or OSTLU_28662

642. TO1101021
   Na [external] + glu-glu [external] => glu-glu [internal] + Na [internal]
   Genes: OSTLU_119678

Subsystem: Transport